One subsystem of sinusoidal_pressure_Nc100_v3 (jingyayeah/multiscale-galactose), a genome-scale metabolic model of an organism or community that the file does not name: 1002 reactions (part 4 of 4).
The model file names no subsystems; reactions are grouped by the subsystem or pathway that their identifiers have in BiGG, VMH, KEGG or MetaCyc, so a group may be only a fragment of its pathway.

- [S64] product P [[S64] sinusoid] <-> [D64] product P [[D64] disse]. [S64 <-> D64] diffusion P, no gene assigned.
- [D63] product P [[D63] disse] <-> [D64] product P [[D64] disse]. [D63 <-> D64] diffusion P, no gene assigned.
- [S64] product P [[S64] sinusoid] -> [D64] product P [[D64] disse]. [S64 -> D64] convection P, no gene assigned.
- [S62] product P [[S62] sinusoid] <-> [S63] product P [[S63] sinusoid]. [S62 <-> S63] diffusion P, no gene assigned.
- [S63] product P [[S63] sinusoid] <-> [D63] product P [[D63] disse]. [S63 <-> D63] diffusion P, no gene assigned.
- [D62] product P [[D62] disse] <-> [D63] product P [[D63] disse]. [D62 <-> D63] diffusion P, no gene assigned.
- [S63] product P [[S63] sinusoid] -> [D63] product P [[D63] disse]. [S63 -> D63] convection P, no gene assigned.
- [S61] product P [[S61] sinusoid] <-> [S62] product P [[S62] sinusoid]. [S61 <-> S62] diffusion P, no gene assigned.
- [S62] product P [[S62] sinusoid] <-> [D62] product P [[D62] disse]. [S62 <-> D62] diffusion P, no gene assigned.
- [D61] product P [[D61] disse] <-> [D62] product P [[D62] disse]. [D61 <-> D62] diffusion P, no gene assigned.
- [S62] product P [[S62] sinusoid] -> [D62] product P [[D62] disse]. [S62 -> D62] convection P, no gene assigned.
- [S60] product P [[S60] sinusoid] <-> [S61] product P [[S61] sinusoid]. [S60 <-> S61] diffusion P, no gene assigned.
- [S61] product P [[S61] sinusoid] <-> [D61] product P [[D61] disse]. [S61 <-> D61] diffusion P, no gene assigned.
- [D60] product P [[D60] disse] <-> [D61] product P [[D61] disse]. [D60 <-> D61] diffusion P, no gene assigned.
- [S61] product P [[S61] sinusoid] -> [D61] product P [[D61] disse]. [S61 -> D61] convection P, no gene assigned.
- [S59] product P [[S59] sinusoid] <-> [S60] product P [[S60] sinusoid]. [S59 <-> S60] diffusion P, no gene assigned.
- [S60] product P [[S60] sinusoid] <-> [D60] product P [[D60] disse]. [S60 <-> D60] diffusion P, no gene assigned.
- [D59] product P [[D59] disse] <-> [D60] product P [[D60] disse]. [D59 <-> D60] diffusion P, no gene assigned.
- [S60] product P [[S60] sinusoid] -> [D60] product P [[D60] disse]. [S60 -> D60] convection P, no gene assigned.
- [S58] product P [[S58] sinusoid] <-> [S59] product P [[S59] sinusoid]. [S58 <-> S59] diffusion P, no gene assigned.
- [S59] product P [[S59] sinusoid] <-> [D59] product P [[D59] disse]. [S59 <-> D59] diffusion P, no gene assigned.
- [D58] product P [[D58] disse] <-> [D59] product P [[D59] disse]. [D58 <-> D59] diffusion P, no gene assigned.
- [S59] product P [[S59] sinusoid] -> [D59] product P [[D59] disse]. [S59 -> D59] convection P, no gene assigned.
- [S57] product P [[S57] sinusoid] <-> [S58] product P [[S58] sinusoid]. [S57 <-> S58] diffusion P, no gene assigned.
- [S58] product P [[S58] sinusoid] <-> [D58] product P [[D58] disse]. [S58 <-> D58] diffusion P, no gene assigned.
- [D57] product P [[D57] disse] <-> [D58] product P [[D58] disse]. [D57 <-> D58] diffusion P, no gene assigned.
- [S58] product P [[S58] sinusoid] -> [D58] product P [[D58] disse]. [S58 -> D58] convection P, no gene assigned.
- [S56] product P [[S56] sinusoid] <-> [S57] product P [[S57] sinusoid]. [S56 <-> S57] diffusion P, no gene assigned.
- [S57] product P [[S57] sinusoid] <-> [D57] product P [[D57] disse]. [S57 <-> D57] diffusion P, no gene assigned.
- [D56] product P [[D56] disse] <-> [D57] product P [[D57] disse]. [D56 <-> D57] diffusion P, no gene assigned.
- [S57] product P [[S57] sinusoid] -> [D57] product P [[D57] disse]. [S57 -> D57] convection P, no gene assigned.
- [S55] product P [[S55] sinusoid] <-> [S56] product P [[S56] sinusoid]. [S55 <-> S56] diffusion P, no gene assigned.
- [S56] product P [[S56] sinusoid] <-> [D56] product P [[D56] disse]. [S56 <-> D56] diffusion P, no gene assigned.
- [D55] product P [[D55] disse] <-> [D56] product P [[D56] disse]. [D55 <-> D56] diffusion P, no gene assigned.
- [S56] product P [[S56] sinusoid] -> [D56] product P [[D56] disse]. [S56 -> D56] convection P, no gene assigned.
- [S54] product P [[S54] sinusoid] <-> [S55] product P [[S55] sinusoid]. [S54 <-> S55] diffusion P, no gene assigned.
- [S55] product P [[S55] sinusoid] <-> [D55] product P [[D55] disse]. [S55 <-> D55] diffusion P, no gene assigned.
- [D54] product P [[D54] disse] <-> [D55] product P [[D55] disse]. [D54 <-> D55] diffusion P, no gene assigned.
- [S55] product P [[S55] sinusoid] -> [D55] product P [[D55] disse]. [S55 -> D55] convection P, no gene assigned.
- [S53] product P [[S53] sinusoid] <-> [S54] product P [[S54] sinusoid]. [S53 <-> S54] diffusion P, no gene assigned.
- [S54] product P [[S54] sinusoid] <-> [D54] product P [[D54] disse]. [S54 <-> D54] diffusion P, no gene assigned.
- [D53] product P [[D53] disse] <-> [D54] product P [[D54] disse]. [D53 <-> D54] diffusion P, no gene assigned.
- [S54] product P [[S54] sinusoid] -> [D54] product P [[D54] disse]. [S54 -> D54] convection P, no gene assigned.
- [S52] product P [[S52] sinusoid] <-> [S53] product P [[S53] sinusoid]. [S52 <-> S53] diffusion P, no gene assigned.
- [S53] product P [[S53] sinusoid] <-> [D53] product P [[D53] disse]. [S53 <-> D53] diffusion P, no gene assigned.
- [D52] product P [[D52] disse] <-> [D53] product P [[D53] disse]. [D52 <-> D53] diffusion P, no gene assigned.
- [S53] product P [[S53] sinusoid] -> [D53] product P [[D53] disse]. [S53 -> D53] convection P, no gene assigned.
- [S51] product P [[S51] sinusoid] <-> [S52] product P [[S52] sinusoid]. [S51 <-> S52] diffusion P, no gene assigned.
- [S52] product P [[S52] sinusoid] <-> [D52] product P [[D52] disse]. [S52 <-> D52] diffusion P, no gene assigned.
- [D51] product P [[D51] disse] <-> [D52] product P [[D52] disse]. [D51 <-> D52] diffusion P, no gene assigned.
- [S52] product P [[S52] sinusoid] -> [D52] product P [[D52] disse]. [S52 -> D52] convection P, no gene assigned.
- [S50] product P [[S50] sinusoid] <-> [S51] product P [[S51] sinusoid]. [S50 <-> S51] diffusion P, no gene assigned.
- [S51] product P [[S51] sinusoid] <-> [D51] product P [[D51] disse]. [S51 <-> D51] diffusion P, no gene assigned.
- [D50] product P [[D50] disse] <-> [D51] product P [[D51] disse]. [D50 <-> D51] diffusion P, no gene assigned.
- [S51] product P [[S51] sinusoid] -> [D51] product P [[D51] disse]. [S51 -> D51] convection P, no gene assigned.
- [S49] product P [[S49] sinusoid] <-> [S50] product P [[S50] sinusoid]. [S49 <-> S50] diffusion P, no gene assigned.
- [S50] product P [[S50] sinusoid] <-> [D50] product P [[D50] disse]. [S50 <-> D50] diffusion P, no gene assigned.
- [D49] product P [[D49] disse] <-> [D50] product P [[D50] disse]. [D49 <-> D50] diffusion P, no gene assigned.
- [S50] product P [[S50] sinusoid] -> [D50] product P [[D50] disse]. [S50 -> D50] convection P, no gene assigned.
- [S48] product P [[S48] sinusoid] <-> [S49] product P [[S49] sinusoid]. [S48 <-> S49] diffusion P, no gene assigned.
- [S49] product P [[S49] sinusoid] <-> [D49] product P [[D49] disse]. [S49 <-> D49] diffusion P, no gene assigned.
- [D48] product P [[D48] disse] <-> [D49] product P [[D49] disse]. [D48 <-> D49] diffusion P, no gene assigned.
- [S49] product P [[S49] sinusoid] -> [D49] product P [[D49] disse]. [S49 -> D49] convection P, no gene assigned.
- [S47] product P [[S47] sinusoid] <-> [S48] product P [[S48] sinusoid]. [S47 <-> S48] diffusion P, no gene assigned.
- [S48] product P [[S48] sinusoid] <-> [D48] product P [[D48] disse]. [S48 <-> D48] diffusion P, no gene assigned.
- [D47] product P [[D47] disse] <-> [D48] product P [[D48] disse]. [D47 <-> D48] diffusion P, no gene assigned.
- [S48] product P [[S48] sinusoid] -> [D48] product P [[D48] disse]. [S48 -> D48] convection P, no gene assigned.
- [S46] product P [[S46] sinusoid] <-> [S47] product P [[S47] sinusoid]. [S46 <-> S47] diffusion P, no gene assigned.
- [S47] product P [[S47] sinusoid] <-> [D47] product P [[D47] disse]. [S47 <-> D47] diffusion P, no gene assigned.
- [D46] product P [[D46] disse] <-> [D47] product P [[D47] disse]. [D46 <-> D47] diffusion P, no gene assigned.
- [S47] product P [[S47] sinusoid] -> [D47] product P [[D47] disse]. [S47 -> D47] convection P, no gene assigned.
- [S45] product P [[S45] sinusoid] <-> [S46] product P [[S46] sinusoid]. [S45 <-> S46] diffusion P, no gene assigned.
- [S46] product P [[S46] sinusoid] <-> [D46] product P [[D46] disse]. [S46 <-> D46] diffusion P, no gene assigned.
- [D45] product P [[D45] disse] <-> [D46] product P [[D46] disse]. [D45 <-> D46] diffusion P, no gene assigned.
- [S46] product P [[S46] sinusoid] -> [D46] product P [[D46] disse]. [S46 -> D46] convection P, no gene assigned.
- [S44] product P [[S44] sinusoid] <-> [S45] product P [[S45] sinusoid]. [S44 <-> S45] diffusion P, no gene assigned.
- [S45] product P [[S45] sinusoid] <-> [D45] product P [[D45] disse]. [S45 <-> D45] diffusion P, no gene assigned.
- [D44] product P [[D44] disse] <-> [D45] product P [[D45] disse]. [D44 <-> D45] diffusion P, no gene assigned.
- [S45] product P [[S45] sinusoid] -> [D45] product P [[D45] disse]. [S45 -> D45] convection P, no gene assigned.
- [S43] product P [[S43] sinusoid] <-> [S44] product P [[S44] sinusoid]. [S43 <-> S44] diffusion P, no gene assigned.
- [S44] product P [[S44] sinusoid] <-> [D44] product P [[D44] disse]. [S44 <-> D44] diffusion P, no gene assigned.
- [D43] product P [[D43] disse] <-> [D44] product P [[D44] disse]. [D43 <-> D44] diffusion P, no gene assigned.
- [S44] product P [[S44] sinusoid] -> [D44] product P [[D44] disse]. [S44 -> D44] convection P, no gene assigned.
- [S42] product P [[S42] sinusoid] <-> [S43] product P [[S43] sinusoid]. [S42 <-> S43] diffusion P, no gene assigned.
- [S43] product P [[S43] sinusoid] <-> [D43] product P [[D43] disse]. [S43 <-> D43] diffusion P, no gene assigned.
- [D42] product P [[D42] disse] <-> [D43] product P [[D43] disse]. [D42 <-> D43] diffusion P, no gene assigned.
- [S43] product P [[S43] sinusoid] -> [D43] product P [[D43] disse]. [S43 -> D43] convection P, no gene assigned.
- [S41] product P [[S41] sinusoid] <-> [S42] product P [[S42] sinusoid]. [S41 <-> S42] diffusion P, no gene assigned.
- [S42] product P [[S42] sinusoid] <-> [D42] product P [[D42] disse]. [S42 <-> D42] diffusion P, no gene assigned.
- [D41] product P [[D41] disse] <-> [D42] product P [[D42] disse]. [D41 <-> D42] diffusion P, no gene assigned.
- [S42] product P [[S42] sinusoid] -> [D42] product P [[D42] disse]. [S42 -> D42] convection P, no gene assigned.
- [S40] product P [[S40] sinusoid] <-> [S41] product P [[S41] sinusoid]. [S40 <-> S41] diffusion P, no gene assigned.
- [S41] product P [[S41] sinusoid] <-> [D41] product P [[D41] disse]. [S41 <-> D41] diffusion P, no gene assigned.
- [D40] product P [[D40] disse] <-> [D41] product P [[D41] disse]. [D40 <-> D41] diffusion P, no gene assigned.
- [S41] product P [[S41] sinusoid] -> [D41] product P [[D41] disse]. [S41 -> D41] convection P, no gene assigned.
- [S39] product P [[S39] sinusoid] <-> [S40] product P [[S40] sinusoid]. [S39 <-> S40] diffusion P, no gene assigned.
- [S40] product P [[S40] sinusoid] <-> [D40] product P [[D40] disse]. [S40 <-> D40] diffusion P, no gene assigned.
- [D39] product P [[D39] disse] <-> [D40] product P [[D40] disse]. [D39 <-> D40] diffusion P, no gene assigned.
- [S40] product P [[S40] sinusoid] -> [D40] product P [[D40] disse]. [S40 -> D40] convection P, no gene assigned.
- [S38] product P [[S38] sinusoid] <-> [S39] product P [[S39] sinusoid]. [S38 <-> S39] diffusion P, no gene assigned.
- [S39] product P [[S39] sinusoid] <-> [D39] product P [[D39] disse]. [S39 <-> D39] diffusion P, no gene assigned.
- [D38] product P [[D38] disse] <-> [D39] product P [[D39] disse]. [D38 <-> D39] diffusion P, no gene assigned.
- [S39] product P [[S39] sinusoid] -> [D39] product P [[D39] disse]. [S39 -> D39] convection P, no gene assigned.
- [S37] product P [[S37] sinusoid] <-> [S38] product P [[S38] sinusoid]. [S37 <-> S38] diffusion P, no gene assigned.
- [S38] product P [[S38] sinusoid] <-> [D38] product P [[D38] disse]. [S38 <-> D38] diffusion P, no gene assigned.
- [D37] product P [[D37] disse] <-> [D38] product P [[D38] disse]. [D37 <-> D38] diffusion P, no gene assigned.
- [S38] product P [[S38] sinusoid] -> [D38] product P [[D38] disse]. [S38 -> D38] convection P, no gene assigned.
- [S36] product P [[S36] sinusoid] <-> [S37] product P [[S37] sinusoid]. [S36 <-> S37] diffusion P, no gene assigned.
- [S37] product P [[S37] sinusoid] <-> [D37] product P [[D37] disse]. [S37 <-> D37] diffusion P, no gene assigned.
- [D36] product P [[D36] disse] <-> [D37] product P [[D37] disse]. [D36 <-> D37] diffusion P, no gene assigned.
- [S37] product P [[S37] sinusoid] -> [D37] product P [[D37] disse]. [S37 -> D37] convection P, no gene assigned.
- [S35] product P [[S35] sinusoid] <-> [S36] product P [[S36] sinusoid]. [S35 <-> S36] diffusion P, no gene assigned.
- [S36] product P [[S36] sinusoid] <-> [D36] product P [[D36] disse]. [S36 <-> D36] diffusion P, no gene assigned.
- [D35] product P [[D35] disse] <-> [D36] product P [[D36] disse]. [D35 <-> D36] diffusion P, no gene assigned.
- [S36] product P [[S36] sinusoid] -> [D36] product P [[D36] disse]. [S36 -> D36] convection P, no gene assigned.
- [S34] product P [[S34] sinusoid] <-> [S35] product P [[S35] sinusoid]. [S34 <-> S35] diffusion P, no gene assigned.
- [S35] product P [[S35] sinusoid] <-> [D35] product P [[D35] disse]. [S35 <-> D35] diffusion P, no gene assigned.
- [D34] product P [[D34] disse] <-> [D35] product P [[D35] disse]. [D34 <-> D35] diffusion P, no gene assigned.
- [S35] product P [[S35] sinusoid] -> [D35] product P [[D35] disse]. [S35 -> D35] convection P, no gene assigned.
- [S33] product P [[S33] sinusoid] <-> [S34] product P [[S34] sinusoid]. [S33 <-> S34] diffusion P, no gene assigned.
- [S34] product P [[S34] sinusoid] <-> [D34] product P [[D34] disse]. [S34 <-> D34] diffusion P, no gene assigned.
- [D33] product P [[D33] disse] <-> [D34] product P [[D34] disse]. [D33 <-> D34] diffusion P, no gene assigned.
- [S34] product P [[S34] sinusoid] -> [D34] product P [[D34] disse]. [S34 -> D34] convection P, no gene assigned.
- [S32] product P [[S32] sinusoid] <-> [S33] product P [[S33] sinusoid]. [S32 <-> S33] diffusion P, no gene assigned.
- [S33] product P [[S33] sinusoid] <-> [D33] product P [[D33] disse]. [S33 <-> D33] diffusion P, no gene assigned.
- [D32] product P [[D32] disse] <-> [D33] product P [[D33] disse]. [D32 <-> D33] diffusion P, no gene assigned.
- [S33] product P [[S33] sinusoid] -> [D33] product P [[D33] disse]. [S33 -> D33] convection P, no gene assigned.
- [S31] product P [[S31] sinusoid] <-> [S32] product P [[S32] sinusoid]. [S31 <-> S32] diffusion P, no gene assigned.
- [S32] product P [[S32] sinusoid] <-> [D32] product P [[D32] disse]. [S32 <-> D32] diffusion P, no gene assigned.
- [D31] product P [[D31] disse] <-> [D32] product P [[D32] disse]. [D31 <-> D32] diffusion P, no gene assigned.
- [S32] product P [[S32] sinusoid] -> [D32] product P [[D32] disse]. [S32 -> D32] convection P, no gene assigned.
- [S30] product P [[S30] sinusoid] <-> [S31] product P [[S31] sinusoid]. [S30 <-> S31] diffusion P, no gene assigned.
- [S31] product P [[S31] sinusoid] <-> [D31] product P [[D31] disse]. [S31 <-> D31] diffusion P, no gene assigned.
- [D30] product P [[D30] disse] <-> [D31] product P [[D31] disse]. [D30 <-> D31] diffusion P, no gene assigned.
- [S31] product P [[S31] sinusoid] -> [D31] product P [[D31] disse]. [S31 -> D31] convection P, no gene assigned.
- [S29] product P [[S29] sinusoid] <-> [S30] product P [[S30] sinusoid]. [S29 <-> S30] diffusion P, no gene assigned.
- [S30] product P [[S30] sinusoid] <-> [D30] product P [[D30] disse]. [S30 <-> D30] diffusion P, no gene assigned.
- [D29] product P [[D29] disse] <-> [D30] product P [[D30] disse]. [D29 <-> D30] diffusion P, no gene assigned.
- [S30] product P [[S30] sinusoid] -> [D30] product P [[D30] disse]. [S30 -> D30] convection P, no gene assigned.
- [S28] product P [[S28] sinusoid] <-> [S29] product P [[S29] sinusoid]. [S28 <-> S29] diffusion P, no gene assigned.
- [S29] product P [[S29] sinusoid] <-> [D29] product P [[D29] disse]. [S29 <-> D29] diffusion P, no gene assigned.
- [D28] product P [[D28] disse] <-> [D29] product P [[D29] disse]. [D28 <-> D29] diffusion P, no gene assigned.
- [S29] product P [[S29] sinusoid] -> [D29] product P [[D29] disse]. [S29 -> D29] convection P, no gene assigned.
- [S27] product P [[S27] sinusoid] <-> [S28] product P [[S28] sinusoid]. [S27 <-> S28] diffusion P, no gene assigned.
- [S28] product P [[S28] sinusoid] <-> [D28] product P [[D28] disse]. [S28 <-> D28] diffusion P, no gene assigned.
- [D27] product P [[D27] disse] <-> [D28] product P [[D28] disse]. [D27 <-> D28] diffusion P, no gene assigned.
- [S28] product P [[S28] sinusoid] -> [D28] product P [[D28] disse]. [S28 -> D28] convection P, no gene assigned.
- [S26] product P [[S26] sinusoid] <-> [S27] product P [[S27] sinusoid]. [S26 <-> S27] diffusion P, no gene assigned.
- [S27] product P [[S27] sinusoid] <-> [D27] product P [[D27] disse]. [S27 <-> D27] diffusion P, no gene assigned.
- [D26] product P [[D26] disse] <-> [D27] product P [[D27] disse]. [D26 <-> D27] diffusion P, no gene assigned.
- [S27] product P [[S27] sinusoid] -> [D27] product P [[D27] disse]. [S27 -> D27] convection P, no gene assigned.
- [S25] product P [[S25] sinusoid] <-> [S26] product P [[S26] sinusoid]. [S25 <-> S26] diffusion P, no gene assigned.
- [S26] product P [[S26] sinusoid] <-> [D26] product P [[D26] disse]. [S26 <-> D26] diffusion P, no gene assigned.
- [D25] product P [[D25] disse] <-> [D26] product P [[D26] disse]. [D25 <-> D26] diffusion P, no gene assigned.
- [S26] product P [[S26] sinusoid] -> [D26] product P [[D26] disse]. [S26 -> D26] convection P, no gene assigned.
- [S24] product P [[S24] sinusoid] <-> [S25] product P [[S25] sinusoid]. [S24 <-> S25] diffusion P, no gene assigned.
- [S25] product P [[S25] sinusoid] <-> [D25] product P [[D25] disse]. [S25 <-> D25] diffusion P, no gene assigned.
- [D24] product P [[D24] disse] <-> [D25] product P [[D25] disse]. [D24 <-> D25] diffusion P, no gene assigned.
- [S25] product P [[S25] sinusoid] -> [D25] product P [[D25] disse]. [S25 -> D25] convection P, no gene assigned.
- [S23] product P [[S23] sinusoid] <-> [S24] product P [[S24] sinusoid]. [S23 <-> S24] diffusion P, no gene assigned.
- [S24] product P [[S24] sinusoid] <-> [D24] product P [[D24] disse]. [S24 <-> D24] diffusion P, no gene assigned.
- [D23] product P [[D23] disse] <-> [D24] product P [[D24] disse]. [D23 <-> D24] diffusion P, no gene assigned.
- [S24] product P [[S24] sinusoid] -> [D24] product P [[D24] disse]. [S24 -> D24] convection P, no gene assigned.
- [S22] product P [[S22] sinusoid] <-> [S23] product P [[S23] sinusoid]. [S22 <-> S23] diffusion P, no gene assigned.
- [S23] product P [[S23] sinusoid] <-> [D23] product P [[D23] disse]. [S23 <-> D23] diffusion P, no gene assigned.
- [D22] product P [[D22] disse] <-> [D23] product P [[D23] disse]. [D22 <-> D23] diffusion P, no gene assigned.
- [S23] product P [[S23] sinusoid] -> [D23] product P [[D23] disse]. [S23 -> D23] convection P, no gene assigned.
- [S21] product P [[S21] sinusoid] <-> [S22] product P [[S22] sinusoid]. [S21 <-> S22] diffusion P, no gene assigned.
- [S22] product P [[S22] sinusoid] <-> [D22] product P [[D22] disse]. [S22 <-> D22] diffusion P, no gene assigned.
- [D21] product P [[D21] disse] <-> [D22] product P [[D22] disse]. [D21 <-> D22] diffusion P, no gene assigned.
- [S22] product P [[S22] sinusoid] -> [D22] product P [[D22] disse]. [S22 -> D22] convection P, no gene assigned.
- [S20] product P [[S20] sinusoid] <-> [S21] product P [[S21] sinusoid]. [S20 <-> S21] diffusion P, no gene assigned.
- [S21] product P [[S21] sinusoid] <-> [D21] product P [[D21] disse]. [S21 <-> D21] diffusion P, no gene assigned.
- [D20] product P [[D20] disse] <-> [D21] product P [[D21] disse]. [D20 <-> D21] diffusion P, no gene assigned.
- [S21] product P [[S21] sinusoid] -> [D21] product P [[D21] disse]. [S21 -> D21] convection P, no gene assigned.
- [S19] product P [[S19] sinusoid] <-> [S20] product P [[S20] sinusoid]. [S19 <-> S20] diffusion P, no gene assigned.
- [S20] product P [[S20] sinusoid] <-> [D20] product P [[D20] disse]. [S20 <-> D20] diffusion P, no gene assigned.
- [D19] product P [[D19] disse] <-> [D20] product P [[D20] disse]. [D19 <-> D20] diffusion P, no gene assigned.
- [S20] product P [[S20] sinusoid] -> [D20] product P [[D20] disse]. [S20 -> D20] convection P, no gene assigned.
- [S18] product P [[S18] sinusoid] <-> [S19] product P [[S19] sinusoid]. [S18 <-> S19] diffusion P, no gene assigned.
- [S19] product P [[S19] sinusoid] <-> [D19] product P [[D19] disse]. [S19 <-> D19] diffusion P, no gene assigned.
- [D18] product P [[D18] disse] <-> [D19] product P [[D19] disse]. [D18 <-> D19] diffusion P, no gene assigned.
- [S19] product P [[S19] sinusoid] -> [D19] product P [[D19] disse]. [S19 -> D19] convection P, no gene assigned.
- [S17] product P [[S17] sinusoid] <-> [S18] product P [[S18] sinusoid]. [S17 <-> S18] diffusion P, no gene assigned.
- [S18] product P [[S18] sinusoid] <-> [D18] product P [[D18] disse]. [S18 <-> D18] diffusion P, no gene assigned.
- [D17] product P [[D17] disse] <-> [D18] product P [[D18] disse]. [D17 <-> D18] diffusion P, no gene assigned.
- [S18] product P [[S18] sinusoid] -> [D18] product P [[D18] disse]. [S18 -> D18] convection P, no gene assigned.
- [S16] product P [[S16] sinusoid] <-> [S17] product P [[S17] sinusoid]. [S16 <-> S17] diffusion P, no gene assigned.
- [S17] product P [[S17] sinusoid] <-> [D17] product P [[D17] disse]. [S17 <-> D17] diffusion P, no gene assigned.
- [D16] product P [[D16] disse] <-> [D17] product P [[D17] disse]. [D16 <-> D17] diffusion P, no gene assigned.
- [S17] product P [[S17] sinusoid] -> [D17] product P [[D17] disse]. [S17 -> D17] convection P, no gene assigned.
- [S15] product P [[S15] sinusoid] <-> [S16] product P [[S16] sinusoid]. [S15 <-> S16] diffusion P, no gene assigned.
- [S16] product P [[S16] sinusoid] <-> [D16] product P [[D16] disse]. [S16 <-> D16] diffusion P, no gene assigned.
- [D15] product P [[D15] disse] <-> [D16] product P [[D16] disse]. [D15 <-> D16] diffusion P, no gene assigned.
- [S16] product P [[S16] sinusoid] -> [D16] product P [[D16] disse]. [S16 -> D16] convection P, no gene assigned.
- [S14] product P [[S14] sinusoid] <-> [S15] product P [[S15] sinusoid]. [S14 <-> S15] diffusion P, no gene assigned.
- [S15] product P [[S15] sinusoid] <-> [D15] product P [[D15] disse]. [S15 <-> D15] diffusion P, no gene assigned.
- [D14] product P [[D14] disse] <-> [D15] product P [[D15] disse]. [D14 <-> D15] diffusion P, no gene assigned.
- [S15] product P [[S15] sinusoid] -> [D15] product P [[D15] disse]. [S15 -> D15] convection P, no gene assigned.
- [S13] product P [[S13] sinusoid] <-> [S14] product P [[S14] sinusoid]. [S13 <-> S14] diffusion P, no gene assigned.
- [S14] product P [[S14] sinusoid] <-> [D14] product P [[D14] disse]. [S14 <-> D14] diffusion P, no gene assigned.
- [D13] product P [[D13] disse] <-> [D14] product P [[D14] disse]. [D13 <-> D14] diffusion P, no gene assigned.
- [S14] product P [[S14] sinusoid] -> [D14] product P [[D14] disse]. [S14 -> D14] convection P, no gene assigned.
- [S12] product P [[S12] sinusoid] <-> [S13] product P [[S13] sinusoid]. [S12 <-> S13] diffusion P, no gene assigned.
- [S13] product P [[S13] sinusoid] <-> [D13] product P [[D13] disse]. [S13 <-> D13] diffusion P, no gene assigned.
- [D12] product P [[D12] disse] <-> [D13] product P [[D13] disse]. [D12 <-> D13] diffusion P, no gene assigned.
- [S13] product P [[S13] sinusoid] -> [D13] product P [[D13] disse]. [S13 -> D13] convection P, no gene assigned.
- [S11] product P [[S11] sinusoid] <-> [S12] product P [[S12] sinusoid]. [S11 <-> S12] diffusion P, no gene assigned.
- [S12] product P [[S12] sinusoid] <-> [D12] product P [[D12] disse]. [S12 <-> D12] diffusion P, no gene assigned.
- [D11] product P [[D11] disse] <-> [D12] product P [[D12] disse]. [D11 <-> D12] diffusion P, no gene assigned.
- [S12] product P [[S12] sinusoid] -> [D12] product P [[D12] disse]. [S12 -> D12] convection P, no gene assigned.
- [S10] product P [[S10] sinusoid] <-> [S11] product P [[S11] sinusoid]. [S10 <-> S11] diffusion P, no gene assigned.
- [S11] product P [[S11] sinusoid] <-> [D11] product P [[D11] disse]. [S11 <-> D11] diffusion P, no gene assigned.
- [D10] product P [[D10] disse] <-> [D11] product P [[D11] disse]. [D10 <-> D11] diffusion P, no gene assigned.
- [S11] product P [[S11] sinusoid] -> [D11] product P [[D11] disse]. [S11 -> D11] convection P, no gene assigned.
- [S09] product P [[S09] sinusoid] <-> [S10] product P [[S10] sinusoid]. [S09 <-> S10] diffusion P, no gene assigned.
- [S10] product P [[S10] sinusoid] <-> [D10] product P [[D10] disse]. [S10 <-> D10] diffusion P, no gene assigned.
- [D09] product P [[D09] disse] <-> [D10] product P [[D10] disse]. [D09 <-> D10] diffusion P, no gene assigned.
- [S10] product P [[S10] sinusoid] -> [D10] product P [[D10] disse]. [S10 -> D10] convection P, no gene assigned.
- [S08] product P [[S08] sinusoid] <-> [S09] product P [[S09] sinusoid]. [S08 <-> S09] diffusion P, no gene assigned.
- [S09] product P [[S09] sinusoid] <-> [D09] product P [[D09] disse]. [S09 <-> D09] diffusion P, no gene assigned.
- [D08] product P [[D08] disse] <-> [D09] product P [[D09] disse]. [D08 <-> D09] diffusion P, no gene assigned.
- [S09] product P [[S09] sinusoid] -> [D09] product P [[D09] disse]. [S09 -> D09] convection P, no gene assigned.
- [S07] product P [[S07] sinusoid] <-> [S08] product P [[S08] sinusoid]. [S07 <-> S08] diffusion P, no gene assigned.
- [S08] product P [[S08] sinusoid] <-> [D08] product P [[D08] disse]. [S08 <-> D08] diffusion P, no gene assigned.
- [D07] product P [[D07] disse] <-> [D08] product P [[D08] disse]. [D07 <-> D08] diffusion P, no gene assigned.
- [S08] product P [[S08] sinusoid] -> [D08] product P [[D08] disse]. [S08 -> D08] convection P, no gene assigned.
- [S06] product P [[S06] sinusoid] <-> [S07] product P [[S07] sinusoid]. [S06 <-> S07] diffusion P, no gene assigned.
- [S07] product P [[S07] sinusoid] <-> [D07] product P [[D07] disse]. [S07 <-> D07] diffusion P, no gene assigned.
- [D06] product P [[D06] disse] <-> [D07] product P [[D07] disse]. [D06 <-> D07] diffusion P, no gene assigned.
- [S07] product P [[S07] sinusoid] -> [D07] product P [[D07] disse]. [S07 -> D07] convection P, no gene assigned.
- [S05] product P [[S05] sinusoid] <-> [S06] product P [[S06] sinusoid]. [S05 <-> S06] diffusion P, no gene assigned.
- [S06] product P [[S06] sinusoid] <-> [D06] product P [[D06] disse]. [S06 <-> D06] diffusion P, no gene assigned.
- [D05] product P [[D05] disse] <-> [D06] product P [[D06] disse]. [D05 <-> D06] diffusion P, no gene assigned.
- [S06] product P [[S06] sinusoid] -> [D06] product P [[D06] disse]. [S06 -> D06] convection P, no gene assigned.
- [S04] product P [[S04] sinusoid] <-> [S05] product P [[S05] sinusoid]. [S04 <-> S05] diffusion P, no gene assigned.
- [S05] product P [[S05] sinusoid] <-> [D05] product P [[D05] disse]. [S05 <-> D05] diffusion P, no gene assigned.
- [D04] product P [[D04] disse] <-> [D05] product P [[D05] disse]. [D04 <-> D05] diffusion P, no gene assigned.
- [S05] product P [[S05] sinusoid] -> [D05] product P [[D05] disse]. [S05 -> D05] convection P, no gene assigned.
- [S03] product P [[S03] sinusoid] <-> [S04] product P [[S04] sinusoid]. [S03 <-> S04] diffusion P, no gene assigned.
- [S04] product P [[S04] sinusoid] <-> [D04] product P [[D04] disse]. [S04 <-> D04] diffusion P, no gene assigned.
- [D03] product P [[D03] disse] <-> [D04] product P [[D04] disse]. [D03 <-> D04] diffusion P, no gene assigned.
- [S04] product P [[S04] sinusoid] -> [D04] product P [[D04] disse]. [S04 -> D04] convection P, no gene assigned.
- [S02] product P [[S02] sinusoid] <-> [S03] product P [[S03] sinusoid]. [S02 <-> S03] diffusion P, no gene assigned.
- [S03] product P [[S03] sinusoid] <-> [D03] product P [[D03] disse]. [S03 <-> D03] diffusion P, no gene assigned.
- [D02] product P [[D02] disse] <-> [D03] product P [[D03] disse]. [D02 <-> D03] diffusion P, no gene assigned.
- [S03] product P [[S03] sinusoid] -> [D03] product P [[D03] disse]. [S03 -> D03] convection P, no gene assigned.
- [S01] product P [[S01] sinusoid] <-> [S02] product P [[S02] sinusoid]. [S01 <-> S02] diffusion P, no gene assigned.
- [S02] product P [[S02] sinusoid] <-> [D02] product P [[D02] disse]. [S02 <-> D02] diffusion P, no gene assigned.
- [D01] product P [[D01] disse] <-> [D02] product P [[D02] disse]. [D01 <-> D02] diffusion P, no gene assigned.
- [S02] product P [[S02] sinusoid] -> [D02] product P [[D02] disse]. [S02 -> D02] convection P, no gene assigned.
- [PP] product P [[PP] periportal] <-> [S01] product P [[S01] sinusoid]. [PP <-> S01] diffusion P, no gene assigned.
- [S01] product P [[S01] sinusoid] <-> [D01] product P [[D01] disse]. [S01 <-> D01] diffusion P, no gene assigned.
- [S01] product P [[S01] sinusoid] -> [D01] product P [[D01] disse]. [S01 -> D01] convection P, no gene assigned.

Subsystem: Transport